Arginine and proline metabolism in Eggerthia catenaformis OT 569 = DSM 20559
Subsystem of 999415.3 (emmamglass/ProbioticsAndWomensHealth), a genome-scale metabolic model of Eggerthia catenaformis OT 569 = DSM 20559. It holds 17 reactions and 17 genes.
The model file names no subsystems; reactions are grouped by the subsystem or pathway that their identifiers have in BiGG, VMH, KEGG or MetaCyc, so a group may be only a fragment of its pathway.
The model names genes by KEGG entries, such as hhw:NCTC503_00227. These are probably homologs, not this organism's own genes.

1. Carbamoyl-phosphate:L-ornithine carbamoyltransferase (rxn28051_c), EC 2.1.3.3
   Ornithine + Carbamoylphosphate -> Citrulline + Phosphate + H+  (cytosol)
   Genes: hhw:NCTC503_00227

2. 4-Guanidinobutanamide amidohydrolase (rxn38142_c), EC 3.5.1.4
   4-Guanidinobutanamide + H2O -> 4-Guanidinobutanoate + NH3  (cytosol)
   Genes: lagg:B0E33_10030 or vei:Veis_0353

3. 1-pyrroline-5-carboxylate reductase (rxn38909_c), EC 1.5.1.2
   L-Proline + NADP <-> 1-Pyrroline-5-carboxylate + NADPH + 2 H+  (cytosol)
   Genes: ebm:SG0102_24440

4. 1-pyrroline-5-carboxylate reductase (rxn38910_c), EC 1.5.1.2
   NAD + L-Proline <-> NADH + 2 H+ + 1-Pyrroline-5-carboxylate  (cytosol)
   Genes: ebm:SG0102_24440

5. HPROa (rxn30397_c), EC 1.5.1.2
   trans-4-Hydroxy-L-proline + NAD <-> 3-Hydroxy-L-1-pyrroline-5-carboxylate + NADH + 2 H+  (cytosol)
   Genes: ebm:SG0102_24440

6. L-hydroxyproline dehydrogenase (NADP) (rxn30398_c), EC 1.5.1.2
   NADP + trans-4-Hydroxy-L-proline <-> NADPH + 2 H+ + 3-Hydroxy-L-1-pyrroline-5-carboxylate  (cytosol)
   Genes: ebm:SG0102_24440

7. N-Acetyl-G-Glutamyl-Phosphate Reductase, Irreversible, Mitochondrial (rxn30339_c), EC 1.2.1.38
   n-acetylglutamyl-phosphate + NADPH + H+ <-> 2-Acetamido-5-oxopentanoate + NADP + Phosphate  (cytosol)
   Genes: mann:GM695_10130

8. Acetyl-Coa:Putrescine N-Acetyltransferase (rxn00855_c), EC 2.3.1.57
   Putrescine + Acetyl-CoA -> N-Acetylputrescine + CoA + H+  (cytosol)
   Genes: fnu:FN1057 or bhu:bhn_I0433 or csr:Cspa_c00210 or bacq:DOE78_10410 or leo:AMK43_00915

9. Urea-1-carboxylate amidohydrolase (rxn00002_c), EC 3.5.1.54
   Allophanate + H2O + 3 H+ -> 2 CO2 + 2 NH3  (cytosol)
   Genes: ndp:E2C04_14660

10. L-erythro-4-Hydroxyglutamate:2-oxoglutarate aminotransferase (rxn32253_c), EC 2.6.1.1, 2.6.1.23
   (2S,4R)-2-amino-4-hydroxypentanedioate + 2-Oxoglutarate <-> (2R)-2-hydroxy-4-oxopentanedioate + L-Glutamate  (cytosol)
   Genes: ckl:CKL_1451

11. ATP-L-glutamate 5-phosphotransferase (rxn38123_c), EC 2.7.2.11
   ATP + L-Glutamate <-> L-Glutamyl 5-phosphate + ADP  (cytosol)
   Genes: ebm:SG0102_12270

12. Glutamate-5-Semialdehyde Dehydrogenase, Glyoxysome (rxn34567_c), EC 1.2.1.41
   NADPH + H+ + L-Glutamyl 5-phosphate -> L-Glutamate5-semialdehyde + NADP + Phosphate  (cytosol)
   Genes: ebm:SG0102_26180

13. L-Ornithine:2-oxo-acid aminotransferase (rxn00467_c), EC 2.6.1.13
   2-Oxoglutarate + Ornithine <-> L-Glutamate + L-Glutamate5-semialdehyde  (cytosol)

14. Creatinine iminohydrolase (rxn02090_c), EC 3.5.4.1, 3.5.4.21
   Creatinine + H2O + H+ <-> N-Methylhydantoin + NH3  (cytosol)
   Genes: mmz:MmarC7_0117 or loki:Lokiarch_40350

15. N4-Acetylaminobutanal:NAD+ oxidoreductase (rxn33696_c), EC 1.2.1.3
   N4-Acetylaminobutanal + H2O + NAD <-> 4-Acetamidobutanoate + NADH + 2 H+  (cytosol)
   Genes: ebm:SG0102_29590

16. 4-Aminobutyraldehyde:NAD+ oxidoreductase (rxn33132_c), EC 1.2.1.3
   4-Aminobutanal + H2O + NADP <-> GABA + NADPH + 2 H+  (cytosol)
   Genes: ebm:SG0102_29590

17. 1-pyrroline dehydrogenase (rxn30209_c), EC 1.2.1.-, 1.2.1.19, 1.2.1.3
   H2O + NAD + 4-Aminobutanal <-> NADH + 2 H+ + GABA  (cytosol)
   Genes: ebm:SG0102_29590

Genes: hhw:NCTC503_00227, lagg:B0E33_10030, vei:Veis_0353, ebm:SG0102_24440, mann:GM695_10130, fnu:FN1057, bhu:bhn_I0433, csr:Cspa_c00210, bacq:DOE78_10410, leo:AMK43_00915, ebm:SG0102_12270, ndp:E2C04_14660, ckl:CKL_1451, mmz:MmarC7_0117, loki:Lokiarch_40350, ebm:SG0102_26180, ebm:SG0102_29590